One subsystem of JX_bin_6_pep (JianfengLiu1/Biohydrogen_GEMs_iMeta), a genome-scale metabolic model of an organism or community that the file does not name: 6 reactions and 6 genes.
The model file names no subsystems; reactions are grouped by the subsystem or pathway that their identifiers have in BiGG, VMH, KEGG or MetaCyc, so a group may be only a fragment of its pathway.

- Trans-2-Methylbut-2-enoyl-CoA + H2O => (S)-3-Hydroxy-2-methylbutyryl-CoA in the cytosol. 2 Methylprop 2 enoyl CoA  2 Methylbut 2 enoyl CoA (EC 4.2.1.17), encoded by JX_bin_6_GM000467.
- (S)-3-Hydroxy-2-methylbutyryl-CoA + NAD+ <=> 2-Methyl-3-acetoacetyl-CoA + H+ + NADH in the cytosol. 3 hydroxyacyl CoA dehydrogenase  2 Methylacetoacetyl CoA (EC 1.1.1.178, 1.1.1.35), no gene assigned.
- 2-Methyl-3-acetoacetyl-CoA + CoA => Acetyl-CoA + Propanoyl-CoA in the cytosol. 2-Methylacetyl-CoA thiolase (EC 2.3.1.16, 2.3.1.9), encoded by JX_bin_6_GM000469.
- 4-Methyl-2-oxopentanoate + CoA + NAD+ <=> CO2 + Isovaleryl-CoA + NADH in the cytosol. 2-oxoisovalerate dehydrogenase (acylating; 4-methyl-2-oxopentaoate) (EC 1.2.1.25), encoded by (JX_bin_6_GM000578 and JX_bin_6_GM000580) or (JX_bin_6_GM000579 and JX_bin_6_GM000580 and JX_bin_6_GM000581).
- 3-Methyl-2-oxobutanoate + CoA + NAD+ => CO2 + Isobutyryl-CoA + NADH in the cytosol. 2-oxoisovalerate dehydrogenase (acylating; 3-methyl-2-oxobutanoate) (EC 1.2.1.25), encoded by (JX_bin_6_GM000578 and JX_bin_6_GM000580) or (JX_bin_6_GM000579 and JX_bin_6_GM000580 and JX_bin_6_GM000581).
- (S)-3-Methyl-2-oxopentanoate + CoA + NAD+ => 2-Methylbutanoyl-CoA + CO2 + NADH in the cytosol. 2-oxoisovalerate dehydrogenase (acylating; 3-methyl-2-oxopentanoate) (EC 1.2.1.25), encoded by (JX_bin_6_GM000578 and JX_bin_6_GM000580) or (JX_bin_6_GM000579 and JX_bin_6_GM000580 and JX_bin_6_GM000581).

Subsystem: Valine, leucine and isoleucine degradation